Folate metabolism in Staphylococcus aureus M1126
Subsystem of AGORA2 Staphylococcus aureus M1126, a genome-scale metabolic model of Staphylococcus aureus M1126, version 2.01. It holds 23 reactions and 17 genes.

- chorismate + L-glutamine => 4-amino-4-deoxychorismate + L-glutamate in the cytosol. 4-amino-4-deoxychorismate synthase (EC 2.6.1.85), encoded by 1169266.3.635_21.peg or 1169266.3.636_22.peg. MetaNetX MNXR30623.
- 4-amino-4-deoxychorismate => 4-Aminobenzoate + H+ + Pyruvate in the cytosol. 4-aminobenzoate synthase (EC 4.1.3.38), encoded by 1169266.3.636_22.peg or 1169266.3.637.peg. MetaNetX MNXR467.
- 2-Amino-4-hydroxy-6-hydroxymethyl-7,8-dihydropteridine + 4-Aminobenzoate => Dihydropteroate + H2O in the cytosol. dihydropteroate synthase (EC 2.5.1.15), encoded by WW7_RS06345. MetaNetX MNXR1587.
- ATP + Dihydropteroate + L-glutamate => ADP + 7,8-Dihydrofolate + H+ + phosphate in the cytosol. dihydrofolate synthase (EC 6.3.2.12), encoded by 1169266.3.1500_11_19.peg. MetaNetX MNXR32670.
- 7,8-Dihydrofolate + NADP+ <=> Folate + NADPH in the cytosol. dihydrofolate reductase (EC 1.5.1.3), encoded by WW7_RS10505. MetaNetX MNXR2269.
- 7,8-Dihydrofolate + H+ + NADPH <=> NADP+ + 5,6,7,8-Tetrahydrofolate in the cytosol. Dihydrofolate Reductase (EC 1.5.1.3), encoded by 1169266.3.1264_12.peg. Rhea 15012; KEGG R00939; MetaNetX MNXR97401.
- ATP + L-glutamate + 5,6,7,8-Tetrahydrofolate => ADP + H+ + phosphate + Tetrahydrofolyl-[Glu](2) in the cytosol. TetrahydrofolateL-glutamate gamma-ligase (ADP-forming) (EC 6.3.2.17), encoded by 1169266.3.1500_11_19.peg. MetaNetX MNXR82872.
- ATP + Formate + 5,6,7,8-Tetrahydrofolate => 10-Formyltetrahydrofolate + ADP + phosphate in the cytosol. Formate-Tetrahydrofolate Ligase (EC 6.3.2.17), encoded by WW7_RS11975. MetaNetX MNXR2319.
- 10-Formyltetrahydrofolate + ATP + 4 L-glutamate => 10-formyltetrahydrofolate-[Glu](5) + ADP + 3 H2O + H+ + phosphate in the cytosol. Folylpolyglutamate Synthetase (10Fthf) (EC 6.3.2.17), encoded by WW7_RS11640 and WW7_RS11640. MetaNetX MNXR81305.
- H2O + 5,10-Methenyltetrahydrofolate <=> 10-Formyltetrahydrofolate + H+ in the cytosol. Methenyltetrahydrofolate Cyclohydrolase (EC 3.5.4.9), encoded by WW7_RS11975. Rhea 23703; KEGG R01655; MetaNetX MNXR101748.
- 2-Amino-4-hydroxy-6-hydroxymethyl-7,8-dihydropteridine diphosphate + 4-Aminobenzoate => Dihydropteroate + Diphosphate in the cytosol. dihydropteroate synthase (EC 2.5.1.15), encoded by 1169266.3.436.peg. MetaNetX MNXR69004.
- 7,8-dihydroneopterin 3-triphosphate(4-) + 3 H2O => Dihydroneopterin + 2 H+ + 3 phosphate in the cytosol. alkaline phosphatase (Dihydroneopterin) (EC 3.1.3.1), encoded by WW7_RS16670. MetaNetX MNXR603.
- Dihydroneopterin => 2-Amino-4-hydroxy-6-hydroxymethyl-7,8-dihydropteridine + glycolaldehyde in the cytosol. dihydroneopterin aldolase (EC 4.1.2.25), encoded by 1169266.3.437_7.peg. MetaNetX MNXR1567.
- 2-Amino-4-hydroxy-6-hydroxymethyl-7,8-dihydropteridine + ATP => 2-Amino-4-hydroxy-6-hydroxymethyl-7,8-dihydropteridine diphosphate + AMP + H+ in the cytosol. 2-amino-4-hydroxy-6-hydroxymethyldihydropteridine diphosphokinase (EC 2.7.6.3), encoded by 1169266.3.438.peg. MetaNetX MNXR55638.
- meso-2,6-Diaminoheptanedioate + H2O + NADP+ <=> H+ + L-2-Amino-6-oxopimelate + NADPH + Ammonium in the cytosol. Meso-diaminopimelate D-dehydrogenase (EC 1.4.1.16), encoded by 1169266.3.1239.peg. MetaNetX MNXR93769.
- 7,8-dihydroneopterin 3-triphosphate(4-) + H2O => Dihydroneopterin monophosphate + H+ + Diphosphate in the cytosol. Dihydroneopterin triphosphate pyrophosphatase (EC 3.6.1.-), no gene assigned. MetaNetX MNXR1717.
- Dihydroneopterin monophosphate + H2O => Dihydroneopterin + phosphate in the cytosol. Dihydroneopterin monophosphate dephosphorylase (EC 3.6.1.-), no gene assigned. MetaNetX MNXR1716.
- 5-formyltetrahydrofolate(2-) + ATP => ADP + 5,10-Methenyltetrahydrofolate + phosphate in the cytosol. 5-Formethyltetrahydrofolate Cyclo-Ligase (EC 6.3.3.2), encoded by WW7_RS11100. Rhea 10491; KEGG R02301; MetaNetX MNXR99668.
- 5-Methyltetrahydrofolate + NADP+ <=> 2 H+ + 5,10-Methylenetetrahydrofolate + NADPH in the cytosol. methylenetetrahydrofolate reductase NADPH2 (EC 1.5.1.20), encoded by WW7_RS05515. MetaNetX MNXR3645.
- GTP + H2O => Formamidopyrimidine nucleoside triphosphate in the cytosol. GTP 7, 8-8, 9-Dihydrolase (EC 3.5.4.16), encoded by WW7_RS06665. MetaNetX MNXR2834.
- Formamidopyrimidine nucleoside triphosphate + H2O => 2,5-Diaminopyrimidine nucleoside triphosphate + Formate + H+ in the cytosol. Formamidopyrimidine Nucleoside Triphosphate 7, 8-8, 9-Dihydrolase (EC 3.5.4.16), encoded by WW7_RS06665. MetaNetX MNXR85297.
- 2,5-Diaminopyrimidine nucleoside triphosphate => 2,5-Diamino-6-(5-triphosphoryl-3,4-trihydroxy-2-oxopentyl)- amino-4-oxopyrimidine in the cytosol. GTP 7, 8-8, 9-Dihydrolase (EC 3.5.4.16), encoded by WW7_RS06665. MetaNetX MNXR74388.
- 7,8-dihydroneopterin 3-triphosphate(4-) + H2O => 2,5-Diamino-6-(5-triphosphoryl-3,4-trihydroxy-2-oxopentyl)- amino-4-oxopyrimidine in the cytosol. 2-Amino-4-Hydroxy-6- (Erythro-1, 2, 3-Trihydroxypropyl) Dihydropteridine Triphosphate 7, 8-8, 9-Dihydrolase (EC 3.5.4.16), encoded by WW7_RS06665. MetaNetX MNXR74304.

Genes: 1169266.3.636_22.peg, 1169266.3.637.peg, 1169266.3.635_21.peg, WW7_RS16670, 1169266.3.1239.peg, WW7_RS10505, 1169266.3.1264_12.peg, 1169266.3.1500_11_19.peg, 1169266.3.437_7.peg, WW7_RS06345, 1169266.3.436.peg, WW7_RS11640, WW7_RS11100, WW7_RS11975, 1169266.3.438.peg, WW7_RS05515, WW7_RS06665